bin_026 (David-Lee86/min-com-choc): ubiquinol-9 biosynthesis (prokaryotic)
Organism: an organism or community that the file does not name
8 reactions and 12 genes.

1. solanesyl-diphosphate:4-hydroxybenzoate nonaprenyltransferase
   all-trans-nonaprenyl diphosphate + 4-Hydroxybenzoate => 4-hydroxy-3-nonaprenylbenzoate + diphosphate  (cytosol)
   Genes: (bin_026_contig11_1158_1601_+) or (bin_026_contig317_6777_7553_+) or (bin_026_contig11_1516_1998_+)

2. Phenylacrylic acid decarboxylase
   4-hydroxy-3-nonaprenylbenzoate + H+ => 2-nonaprenylphenol + CO2  (cytosol)
   Genes: bin_026_contig442_1873_3267_+

3. RXN-9239
   2-nonaprenylphenol + dioxygen + NADPH + H+ => 3-(all-trans-nonaprenyl)benzene-1,2-diol + H2O + NADP+  (cytosol)

4. RXN-9240
   S-adenosyl-L-methionine + 3-(all-trans-nonaprenyl)benzene-1,2-diol => H+ + 2-methoxy-6-(all-trans-nonaprenyl)phenol + S-adenosyl-L-homocysteine  (cytosol)
   Genes: bin_026_contig3_3_248_+

5. RXN-9241
   2-methoxy-6-(all-trans-nonaprenyl)phenol + dioxygen + NADPH + H+ => 2-methoxy-6-all trans-nonaprenyl-1,4-benzoquinol + H2O + NADP+  (cytosol)

6. RXN-9242
   S-adenosyl-L-methionine + 2-methoxy-6-all trans-nonaprenyl-1,4-benzoquinol => H+ + 6-methoxy-3-methyl-2-all-trans-nonaprenyl-1,4-benzoquinol + S-adenosyl-L-homocysteine  (cytosol)
   Genes: (bin_026_contig16_5635_5919_-) or (bin_026_contig420_5458_6213_-) or (bin_026_contig238_726_1016_-) or (bin_026_contig16_5169_5570_-) or (bin_026_contig238_1078_1482_-)

7. 3-demethoxyubiquinol 3-hydroxylase
   6-methoxy-3-methyl-2-all-trans-nonaprenyl-1,4-benzoquinol + dioxygen + a reduced two electron carrier => 3-demethylubiquinol-9 + H2O + an oxidized electron carrier  (cytosol)
   Genes: (bin_026_contig157_9809_10093_+) or (bin_026_contig157_9368_9577_+)

8. 2-octaprenyl-3-methyl-5-hydroxy-6-methoxy-1,4-benzoquinone methyltransferase
   S-adenosyl-L-methionine + 3-demethylubiquinol-9 => H+ + ubiquinol-9 + S-adenosyl-L-homocysteine  (cytosol)
   Genes: bin_026_contig3_3_248_+